One subsystem of Path2Models BMID000000140581, a genome-scale metabolic model of Rhodopseudomonas palustris (strain BisB18): 3 reactions and 6 genes.
The model assigns no subsystems; reactions are grouped by the KEGG pathway of their KEGG reaction, so a group may be only a fragment of its pathway. Arrows are two-way because the pipeline did not curate directions.

- H(+) + D-alanyl-D-alanine + ADP + phosphate ⇌ 2 D-alanine zwitterion + ATP in the intracellular. D-alanine:D-alanine ligase (ADP-forming) (EC 6.3.2.4), encoded by RPC_3301 or MetaCyc_GH3E_3343_MONOMER.
- pyruvate + D-glutamate ⇌ D-alanine zwitterion + 2-oxoglutarate in the intracellular. D-Alanine:2-oxoglutarate aminotransferase (EC 2.6.1.21), encoded by RPC_2581 or MetaCyc_GH3E_2613_MONOMER.
- D-alanine zwitterion ⇌ L-alanine zwitterion in the intracellular. alanine racemase (EC 5.1.1.1), encoded by RPC_2289 or MetaCyc_GH3E_2315_MONOMER.

Subsystem: D-Alanine metabolism